# Cardiolipin Biosynthesis CL(15:0/i-15:0/i-20:0/i-24:0) (SMP0663604)

Organism: Rattus norvegicus
Category: Metabolite Pathway / Metabolic
Propagated by homology from SMP0223091

## Description
Cardiolipin (CL) is an important component of the inner mitochondrial membrane where it constitutes about 20% of the total lipid composition. It is essential for the optimal function of numerous enzymes that are involved in mitochondrial energy metabolism (Wikipedia). Cardiolipin biosynthesis occurs mainly in the mitochondria, but there also exists an alternative synthesis route for CDP-diacylglycerol that takes place in the endoplasmic reticulum. This second route may supplement this pathway. All membrane-localized enzymes are coloured dark green in the image. First, dihydroxyacetone phosphate (or glycerone phosphate) from glycolysis is used by the cytosolic enzyme glycerol-3-phosphate dehydrogenase [NAD(+)] to synthesize sn-glycerol 3-phosphate. Second, the mitochondrial outer membrane enzyme glycerol-3-phosphate acyltransferase esterifies an acyl-group to the sn-1 position of sn-glycerol 3-phosphate to form 1-acyl-sn-glycerol 3-phosphate (lysophosphatidic acid or LPA). Third, the enzyme 1-acyl-sn-glycerol-3-phosphate acyltransferase converts LPA into phosphatidic acid (PA or 1,2-diacyl-sn-glycerol 3-phosphate) by esterifying an acyl-group to the sn-2 position of the glycerol backbone. PA is then transferred to the inner mitochondrial membrane to continue cardiolipin synthesis. Fourth, magnesium-dependent phosphatidate cytidylyltransferase catalyzes the conversion of PA into CDP-diacylglycerol. Fifth, CDP-diacylglycerol--glycerol-3-phosphate 3-phosphatidyltransferase synthesizes phosphatidylglycerophosphate (PGP). Sixth, phosphatidylglycerophosphatase and protein-tyrosine phosphatase dephosphorylates PGP to form phosphatidylglycerol (PG). Last, cardiolipin synthase catalyzes the synthesis of cardiolipin by transferring a phosphatidyl group from a second CDP-diacylglycerol to PG. It requires a divalent metal cation cofactor.

## References
PMID 15057822, PMID 22673903, PMID 15489334, PMID 15632090